Reactions with no subsystem in Pseudomonas citronellolis (part 1 of 4)
Subsystem of Pseudomonas_citronellolis_P3B5_SEED_model (roschlec/phdproject), a genome-scale metabolic model of Pseudomonas citronellolis. It holds 471 reactions and 468 genes.

1. Methylenediurea aminohydrolase, EC 3.5.3.21
   2 H2O + 2 H+ + Methylenediurea ⇌ CO2 + 2 NH3 + N-(Hydroxymethyl)urea  (cytosol_0)
   Genes: fig|53408.12.peg.3982

2. N-(Aminomethyl)urea aminohydrolase, EC 3.5.3.21
   H2O + N-(Aminomethyl)urea ⇌ NH3 + N-(Hydroxymethyl)urea  (cytosol_0)
   Genes: fig|53408.12.peg.3982

3. FACOAL160(ISO), EC 6.2.1.3
   ATP + CoA + fa6 → PPi + AMP + fa6coa  (cytosol_0)
   Genes: fig|53408.12.peg.1512 or fig|53408.12.peg.3324 or fig|53408.12.peg.2007 or fig|53408.12.peg.1511 or fig|53408.12.peg.63 or fig|53408.12.peg.4232 or fig|53408.12.peg.2999 or fig|53408.12.peg.3725 or fig|53408.12.peg.4044

4. isohexadecanoyl-1-acylglycerol-3-phosphate O-acyltransferase, EC 2.3.1.51
   fa6coa + 1-isohexadecanoyl-sn-glycerol 3-phosphate → CoA + H+ + 1,2-diisohexadecanoyl-sn-glycerol 3-phosphate  (cytosol_0)
   Genes: fig|53408.12.peg.503 or fig|53408.12.peg.4568 or fig|53408.12.peg.8 or fig|53408.12.peg.5302 or fig|53408.12.peg.4462 or fig|53408.12.peg.2459

5. isohexadecanoyl-phosphatidate cytidylyltransferase, EC 2.7.7.41
   CTP + 1,2-diisohexadecanoyl-sn-glycerol 3-phosphate ⇌ PPi + H+ + CDP-1,2-diisohexadecanoylglycerol  (cytosol_0)
   Genes: fig|53408.12.peg.4734 or fig|53408.12.peg.2460

6. isohexadecanoyl-CDPdiacylglycerol-serine O-phosphatidyltransferase, EC 2.7.8.8
   L-Serine + CDP-1,2-diisohexadecanoylglycerol → CMP + 2 H+ + Diisohexadecanoylphosphatidylserine  (cytosol_0)
   Genes: fig|53408.12.peg.5347

7. isohexadecanoyl-phosphatidylserine decarboxylase, EC 4.1.1.65
   2 H+ + Diisohexadecanoylphosphatidylserine ⇌ CO2 + Diisohexadecanoylphosphatidylethanolamine  (cytosol_0)
   Genes: fig|53408.12.peg.5688

8. isohexadecanoyl-CDPdiacylglycerol:sn-glycerol-3-phosphate 3-phosphatidyltransferase, EC 2.7.8.5
   Glycerol-3-phosphate + CDP-1,2-diisohexadecanoylglycerol ⇌ CMP + Diisohexadecanoylphosphatidylglycerophosphate  (cytosol_0)
   Genes: fig|53408.12.peg.2565 or fig|53408.12.peg.2458

9. isohexadecanoyl-Phosphatidylglycerophosphate phosphohydrolase, EC 3.1.3.27
   H2O + Diisohexadecanoylphosphatidylglycerophosphate → Phosphate + H+ + Diisohexadecanoylphosphatidylglycerol  (cytosol_0)
   Genes: fig|53408.12.peg.869

10. isohexadecanoyl-cardiolipin synthase
   2 Diisohexadecanoylphosphatidylglycerol ⇌ Glycerol + Isohexadecanoylcardiolipin (B. subtilis)  (cytosol_0)
   Genes: fig|53408.12.peg.6034 or fig|53408.12.peg.6169 or fig|53408.12.peg.5295 or fig|53408.12.peg.2729

11. stearoyl-cardiolipin synthase
   2 Phosphatidylglycerol dioctadecanoyl ⇌ Glycerol + Stearoylcardiolipin (B. subtilis)  (cytosol_0)
   Genes: fig|53408.12.peg.6034 or fig|53408.12.peg.2729 or fig|53408.12.peg.5295 or fig|53408.12.peg.6169

12. isoheptadecanoyl-cardiolipin synthase
   2 Diisoheptadecanoylphosphatidylglycerol ⇌ Glycerol + Isoheptadecanoylcardiolipin (B. subtilis)  (cytosol_0)
   Genes: fig|53408.12.peg.6034 or fig|53408.12.peg.2729 or fig|53408.12.peg.6169 or fig|53408.12.peg.5295

13. anteisoheptadecanoyl-cardiolipin synthase
   2 Dianteisoheptadecanoylphosphatidylglycerol ⇌ Glycerol + Anteisoheptadecanoylcardiolipin (B. subtilis)  (cytosol_0)
   Genes: fig|53408.12.peg.6034 or fig|53408.12.peg.6169 or fig|53408.12.peg.5295 or fig|53408.12.peg.2729

14. myristoyl-cardiolipin synthase
   2 Phosphatidylglycerol ditetradecanoyl ⇌ Glycerol + Myristoylcardiolipin (B. subtilis)  (cytosol_0)
   Genes: fig|53408.12.peg.6034 or fig|53408.12.peg.5295 or fig|53408.12.peg.6169 or fig|53408.12.peg.2729

15. isopentadecanoyl-cardiolipin synthase
   2 Diisopentadecanoylphosphatidylglycerol ⇌ Glycerol + Isopentadecanoylcardiolipin (B. subtilis)  (cytosol_0)
   Genes: fig|53408.12.peg.6169 or fig|53408.12.peg.5295 or fig|53408.12.peg.2729 or fig|53408.12.peg.6034

16. palmitoyl-cardiolipin synthase
   2 Phosphatidylglycerol dihexadecanoyl ⇌ Glycerol + Palmitoylcardiolipin (B. subtilis)  (cytosol_0)
   Genes: fig|53408.12.peg.6034 or fig|53408.12.peg.2729 or fig|53408.12.peg.6169 or fig|53408.12.peg.5295

17. isotetradecanoyl-cardiolipin synthase
   2 Diisotetradecanoylphosphatidylglycerol ⇌ Glycerol + Isotetradecanoylcardiolipin (B. subtilis)  (cytosol_0)
   Genes: fig|53408.12.peg.6034 or fig|53408.12.peg.6169 or fig|53408.12.peg.5295 or fig|53408.12.peg.2729

18. anteisopentadecanoyl-cardiolipin synthase
   2 Dianteisopentadecanoylphosphatidylglycerol ⇌ Glycerol + Anteisopentadecanoylcardiolipin (B. subtilis)  (cytosol_0)
   Genes: fig|53408.12.peg.6034 or fig|53408.12.peg.2729 or fig|53408.12.peg.6169 or fig|53408.12.peg.5295

19. GramNegativeBiomass auto biomass
   0.00309647 Ca2+ + 0.0250106 Peptidoglycan polymer (n subunits) + 0.0250106 Bactoprenyl diphosphate + 0.00309647 Calomide + 40.1102 ATP + 0.00309647 Mg + 0.0160207 dCTP + 0.00309647 Menaquinone 8 + 0.50987 Glycine + 0.010648 Stearoylcardiolipin (B. subtilis) + 0.00309647 ACP + 0.00309647 Tetrahydrofolate + 0.135407 GTP + 0.00309647 GSH + 0.00309647 Sulfate + 0.154519 L-Phenylalanine + 0.00309647 FAD + 0.00309647 Riboflavin + 0.00309647 Putrescine + 0.00309647 Siroheme + 0.0841036 CTP + 0.00309647 2-Demethylmenaquinone 8 + 35.5403 H2O + 0.427934 L-Alanine + 0.179456 L-Serine + 0.00309647 Zn2+ + 0.0792636 L-Histidine + 0.0908319 UTP + 0.0160207 TTP + 0.0160207 dGTP + 0.00309647 NAD + 0.00309647 10-Formyltetrahydrofolate + 0.00309647 Mn2+ + 0.211073 L-Threonine + 0.200831 L-Aspartate + 0.00309647 S-Adenosyl-L-methionine + 0.010648 Diisoheptadecanoylphosphatidylethanolamine + 0.00309647 Cl- + 0.375389 L-Leucine + 0.010648 phosphatidylethanolamine dioctadecanoyl + 0.241799 L-Isoleucine + 0.010648 Anteisoheptadecanoylcardiolipin (B. subtilis) + 0.127801 L-Methionine + 0.00309647 Spermidine + 0.00309647 fe3 + 0.00309647 Pyridoxal phosphate + 0.184355 L-Proline + 0.010648 Phosphatidylglycerol dioctadecanoyl + RNA transcription + 0.00309647 K+ + 0.00309647 Ubiquinone-8 + 0.120677 L-Tyrosine + 0.0160207 dATP + 0.010648 Dianteisoheptadecanoylphosphatidylethanolamine + 0.0761465 L-Cysteine + 0.200831 L-Asparagine + 0.246697 L-Arginine + 0.00309647 TPP + 0.00309647 5-Methyltetrahydrofolate + 0.00309647 CoA + 0.00309647 Co2+ + 0.352233 L-Valine + 0.00309647 Heme + 0.0472019 L-Tryptophan + DNA replication + 0.219088 L-Glutamine + Protein biosynthesis + 0.0250106 core oligosaccharide lipid A + 0.00309647 NADP + 0.219088 L-Glutamate + 0.010648 Dianteisoheptadecanoylphosphatidylglycerol + 0.285438 L-Lysine + 0.010648 Isoheptadecanoylcardiolipin (B. subtilis) + 0.010648 Diisoheptadecanoylphosphatidylglycerol + 0.00309647 Cu2+ + 0.00309647 Fe2+ → 0.0250106 Peptidoglycan polymer (n-1 subunits) + 0.00309647 Dimethylbenzimidazole + 0.484601 PPi + Biomass + 0.00309647 apo-ACP + 40 H+ + 0.00309647 Cobinamide + 40 ADP + 39.9969 Phosphate  (cytosol_0)

20. Teichoic acid (glucose substituted) export, EC 3.6.3.40
   Prenol-45n teichoic acid-glucose substituted + Peptidoglycan polymer (n-1 subunits) ⇌ H+ + Undecaprenylphosphate + glycerol teichoic acid (n=45), linked, glucose substituted  (cytosol_0)
   Genes: (fig|53408.12.peg.175 or fig|53408.12.peg.5894) and unknown gene

21. Teichoic acid (unsubstituted) export, EC 3.6.3.40
   Prenol-45n teichoic acid + Peptidoglycan polymer (n-1 subunits) ⇌ H+ + Undecaprenylphosphate + glycerol teichoic acid (n=45), linked, unsubstituted  (cytosol_0)
   Genes: unknown gene and (fig|53408.12.peg.5894 or fig|53408.12.peg.175)

22. Teichoic acid (D-alanine substituted) export, EC 3.6.3.40
   Prenol-45n teichoic acid-alanine substituted + Peptidoglycan polymer (n-1 subunits) ⇌ H+ + Undecaprenylphosphate + glycerol teichoic acid (n=45), linked, D-ala substituted  (cytosol_0)
   Genes: (fig|53408.12.peg.5894 or fig|53408.12.peg.175) and unknown gene

23. Peptidoglycan subunit synthesis
   Undecaprenyl-diphospho-N-acetylmuramoyl--N-acetylglucosamine-L-ala-D-glu-meso-2-6-diaminopimeloyl-D-ala-D-ala + Peptidoglycan polymer (n-1 subunits) ⇌ Bactoprenyl diphosphate + Peptidoglycan polymer (n subunits)  (cytosol_0)
   Genes: fig|53408.12.peg.5776 or fig|53408.12.peg.5355

24. isohexadecanoyl-Diacylglycerol kinase, EC 2.7.1.107
   ATP + 1,2-Diisohexadecanoyl-sn-glycerol ⇌ ADP + 1,2-diisohexadecanoyl-sn-glycerol 3-phosphate  (cytosol_0)
   Genes: fig|53408.12.peg.4690

25. isohexadecanoyl-glycerol-3-phosphate O-acyltransferase, EC 2.3.1.15
   Glycerol-3-phosphate + fa6coa → CoA + 1-isohexadecanoyl-sn-glycerol 3-phosphate  (cytosol_0)
   Genes: fig|53408.12.peg.4759 or (fig|53408.12.peg.1974 and fig|53408.12.peg.676)

26. 14-methyl-pentadecanoyl-ACP:[acyl-carrier-protein] transferase, EC 2.3.1.0
   CoA + 2 H+ + 14-methyl-pentadecanoyl-ACP ⇌ fa6coa + ACP  (cytosol_0)
   Genes: fig|53408.12.peg.1975

27. Acyl carrier protein acetyltransferase
   CoA + Myristoyl-ACP ⇌ Myristoyl-CoA + ACP  (cytosol_0)
   Genes: fig|53408.12.peg.1975

28. myristoyl-glycerol-3-phosphate O-acyltransferase, EC 2.3.1.15
   Glycerol-3-phosphate + Myristoyl-CoA → CoA + 1-tetradecanoyl-sn-glycerol 3-phosphate  (cytosol_0)
   Genes: fig|53408.12.peg.4759 or (fig|53408.12.peg.676 and fig|53408.12.peg.1974)

29. 1-tetradecanoyl-sn-glycerol 3-phosphate O-acyltransferase (n-C14:0), EC 2.3.1.51
   H+ + Myristoyl-ACP + 1-tetradecanoyl-sn-glycerol 3-phosphate → ACP + 1,2-ditetradecanoyl-sn-glycerol 3-phosphate  (cytosol_0)
   Genes: fig|53408.12.peg.503 or fig|53408.12.peg.4568 or fig|53408.12.peg.4462 or fig|53408.12.peg.2459 or fig|53408.12.peg.8 or fig|53408.12.peg.5302

30. stearyl-ACP:[acyl-carrier-protein] transferase, EC 2.3.1.3
   CoA + H+ + Octodecanoyl-ACP ⇌ strcoa + ACP  (cytosol_0)
   Genes: fig|53408.12.peg.1975

31. stearoyl-1-acylglycerol-3-phosphate O-acyltransferase, EC 2.3.1.51
   H+ + strcoa + 1-octadecanoyl-sn-glycerol 3-phosphate → CoA + 1,2-dioctadecanoyl-sn-glycerol 3-phosphate  (cytosol_0)
   Genes: fig|53408.12.peg.503 or fig|53408.12.peg.4568 or fig|53408.12.peg.4462 or fig|53408.12.peg.2459 or fig|53408.12.peg.8 or fig|53408.12.peg.5302

32. CDP-diacylglycerol synthetase (n-C18:0), EC 2.7.7.41
   CTP + 1,2-dioctadecanoyl-sn-glycerol 3-phosphate ⇌ PPi + H+ + CDP-1,2-dioctadecanoylglycerol  (cytosol_0)
   Genes: fig|53408.12.peg.2460 or fig|53408.12.peg.4734

33. Phosphatidylserine syntase (n-C18:0), EC 2.7.8.8
   L-Serine + CDP-1,2-dioctadecanoylglycerol → CMP + 2 H+ + phosphatidylserine dioctadecanoyl  (cytosol_0)
   Genes: fig|53408.12.peg.5347

34. Phosphatidylserine decarboxylase (n-C18:0), EC 4.1.1.65
   2 H+ + phosphatidylserine dioctadecanoyl ⇌ CO2 + phosphatidylethanolamine dioctadecanoyl  (cytosol_0)
   Genes: fig|53408.12.peg.5688

35. Phosphatidylglycerol synthase (n-C18:0), EC 2.7.8.5
   Glycerol-3-phosphate + CDP-1,2-dioctadecanoylglycerol ⇌ CMP + Phosphatidylglycerophosphate dioctadecanoyl  (cytosol_0)
   Genes: fig|53408.12.peg.2458 or fig|53408.12.peg.2565

36. phosphatidylglycerol phosphate phosphatase (n-C18:0), EC 3.1.3.27
   H2O + Phosphatidylglycerophosphate dioctadecanoyl → Phosphate + H+ + Phosphatidylglycerol dioctadecanoyl  (cytosol_0)
   Genes: fig|53408.12.peg.869

37. diacylglycerol kinase (n-C18:0), EC 2.7.1.107
   ATP + 1,2-Diacyl-sn-glycerol dioctadecanoyl ⇌ ADP + 1,2-dioctadecanoyl-sn-glycerol 3-phosphate  (cytosol_0)
   Genes: fig|53408.12.peg.4690

38. 13-methyl-tetra-decanoyl-ACP:[acyl-carrier-protein] transferase, EC 2.3.1.0
   CoA + 2 H+ + 13-methyl-tetra-decanoyl-ACP ⇌ fa3coa + ACP  (cytosol_0)
   Genes: fig|53408.12.peg.1975

39. isopentadecanoyl-glycerol-3-phosphate O-acyltransferase, EC 2.3.1.15
   Glycerol-3-phosphate + fa3coa → CoA + 1-isopentadecanoyl-sn-glycerol 3-phosphate  (cytosol_0)
   Genes: fig|53408.12.peg.4759 or (fig|53408.12.peg.1974 and fig|53408.12.peg.676)

40. isopentadecanoyl-1-acylglycerol-3-phosphate O-acyltransferase, EC 2.3.1.51
   fa3coa + 1-isopentadecanoyl-sn-glycerol 3-phosphate → CoA + H+ + 1,2-diisopentadecanoyl-sn-glycerol 3-phosphate  (cytosol_0)
   Genes: fig|53408.12.peg.8 or fig|53408.12.peg.5302 or fig|53408.12.peg.4462 or fig|53408.12.peg.2459 or fig|53408.12.peg.503 or fig|53408.12.peg.4568

41. isopentadecanoyl-Diacylglycerol kinase, EC 2.7.1.107
   ATP + 1,2-Diisopentadecanoyl-sn-glycerol ⇌ ADP + 1,2-diisopentadecanoyl-sn-glycerol 3-phosphate  (cytosol_0)
   Genes: fig|53408.12.peg.4690

42. isopentadecanoyl-phosphatidate cytidylyltransferase, EC 2.7.7.41
   CTP + 1,2-diisopentadecanoyl-sn-glycerol 3-phosphate ⇌ PPi + H+ + CDP-1,2-diisopentadecanoylglycerol  (cytosol_0)
   Genes: fig|53408.12.peg.4734 or fig|53408.12.peg.2460

43. isopentadecanoyl-CDPdiacylglycerol:sn-glycerol-3-phosphate 3-phosphatidyltransferase, EC 2.7.8.5
   Glycerol-3-phosphate + CDP-1,2-diisopentadecanoylglycerol ⇌ CMP + Diisopentadecanoylphosphatidylglycerophosphate  (cytosol_0)
   Genes: fig|53408.12.peg.2458 or fig|53408.12.peg.2565

44. isopentadecanoyl-Phosphatidylglycerophosphate phosphohydrolase, EC 3.1.3.27
   H2O + Diisopentadecanoylphosphatidylglycerophosphate → Phosphate + H+ + Diisopentadecanoylphosphatidylglycerol  (cytosol_0)
   Genes: fig|53408.12.peg.869

45. isopentadecanoyl-CDPdiacylglycerol-serine O-phosphatidyltransferase, EC 2.7.8.8
   L-Serine + CDP-1,2-diisopentadecanoylglycerol → CMP + 2 H+ + Diisopentadecanoylphosphatidylserine  (cytosol_0)
   Genes: fig|53408.12.peg.5347

46. isopentadecanoyl-phosphatidylserine decarboxylase, EC 4.1.1.65
   2 H+ + Diisopentadecanoylphosphatidylserine ⇌ CO2 + Diisopentadecanoylphosphatidylethanolamine  (cytosol_0)
   Genes: fig|53408.12.peg.5688

47. 2-methylbutanoyl-CoA:[acyl-carrier-protein] transferase, EC 2.3.1.0
   2-Methylbutyryl-CoA + ACP ⇌ CoA + H+ + 2-methylbutyryl-ACP  (cytosol_0)
   Genes: fig|53408.12.peg.1975

48. 4-methyl-3-oxo-hexanoyl-ACP:malonyl-[acyl-carrier-protein] C-acyltransferase (decarboxylating), EC 2.3.1.0
   Malonyl-acyl-carrierprotein- + 2-methylbutyryl-ACP → CO2 + ACP + 4-methyl-3-oxo-hexanoyl-ACP  (cytosol_0)
   Genes: (fig|53408.12.peg.1979 or fig|53408.12.peg.4425) and fig|53408.12.peg.1521

49. 2-methylpropionyl-CoA:[acyl-carrier-protein] transferase, EC 2.3.1.0
   Isobutyryl-CoA + ACP ⇌ CoA + H+ + isobutyryl-ACP  (cytosol_0)
   Genes: fig|53408.12.peg.1975

50. 2-methylpropionyl-ACP:malonyl-[acyl-carrier-protein] C-acyltransferase (decarboxylating), EC 2.3.1.0
   Malonyl-acyl-carrierprotein- + isobutyryl-ACP → CO2 + ACP + 4-methyl-3-oxo-pentanoyl-ACP  (cytosol_0)
   Genes: (fig|53408.12.peg.4425 or fig|53408.12.peg.1979) and fig|53408.12.peg.1521

51. 14-methyl-hexa-decanoyl-ACP:[acyl-carrier-protein] transferase, EC 2.3.1.0
   CoA + 2 H+ + 14-methyl-hexa-decanoyl-ACP ⇌ fa12coa + ACP  (cytosol_0)
   Genes: fig|53408.12.peg.1975

52. anteisoheptadecanoyl-1-acylglycerol-3-phosphate O-acyltransferase, EC 2.3.1.51
   fa12coa + 1-anteisoheptadecanoyl-sn-glycerol 3-phosphate → CoA + H+ + 1,2-dianteisoheptadecanoyl-sn-glycerol 3-phosphate  (cytosol_0)
   Genes: fig|53408.12.peg.503 or fig|53408.12.peg.4568 or fig|53408.12.peg.4462 or fig|53408.12.peg.2459 or fig|53408.12.peg.8 or fig|53408.12.peg.5302

53. anteisoheptadecanoyl-Diacylglycerol kinase, EC 2.7.1.107
   ATP + 1,2-Dianteisoheptadecanoyl-sn-glycerol ⇌ ADP + 1,2-dianteisoheptadecanoyl-sn-glycerol 3-phosphate  (cytosol_0)
   Genes: fig|53408.12.peg.4690

54. anteisoheptadecanoyl-phosphatidate cytidylyltransferase, EC 2.7.7.41
   CTP + 1,2-dianteisoheptadecanoyl-sn-glycerol 3-phosphate ⇌ PPi + H+ + CDP-1,2-dianteisoheptadecanoylglycerol  (cytosol_0)
   Genes: fig|53408.12.peg.2460 or fig|53408.12.peg.4734

55. anteisoheptadecanoyl-CDPdiacylglycerol-serine O-phosphatidyltransferase, EC 2.7.8.8
   L-Serine + CDP-1,2-dianteisoheptadecanoylglycerol → CMP + 2 H+ + Dianteisoheptadecanoylphosphatidylserine  (cytosol_0)
   Genes: fig|53408.12.peg.5347

56. anteisoheptadecanoyl-phosphatidylserine decarboxylase, EC 4.1.1.65
   2 H+ + Dianteisoheptadecanoylphosphatidylserine ⇌ CO2 + Dianteisoheptadecanoylphosphatidylethanolamine  (cytosol_0)
   Genes: fig|53408.12.peg.5688

57. anteisoheptadecanoyl-CDPdiacylglycerol:sn-glycerol-3-phosphate 3-phosphatidyltransferase, EC 2.7.8.5
   Glycerol-3-phosphate + CDP-1,2-dianteisoheptadecanoylglycerol ⇌ CMP + Dianteisoheptadecanoylphosphatidylglycerophosphate  (cytosol_0)
   Genes: fig|53408.12.peg.2565 or fig|53408.12.peg.2458

58. anteisoheptadecanoyl-Phosphatidylglycerophosphate phosphohydrolase, EC 3.1.3.27
   H2O + Dianteisoheptadecanoylphosphatidylglycerophosphate → Phosphate + H+ + Dianteisoheptadecanoylphosphatidylglycerol  (cytosol_0)
   Genes: fig|53408.12.peg.869

59. anteisoheptadecanoyl-glycerol-3-phosphate O-acyltransferase, EC 2.3.1.15
   Glycerol-3-phosphate + fa12coa → CoA + 1-anteisoheptadecanoyl-sn-glycerol 3-phosphate  (cytosol_0)
   Genes: fig|53408.12.peg.4759 or (fig|53408.12.peg.676 and fig|53408.12.peg.1974)

60. 12-methyl-tetra-decanoyl-ACP:[acyl-carrier-protein] transferase, EC 2.3.1.0
   CoA + 2 H+ + 12-methyl-tetra-decanoyl-ACP ⇌ fa4coa + ACP  (cytosol_0)
   Genes: fig|53408.12.peg.1975

61. anteisopentadecanoyl-glycerol-3-phosphate O-acyltransferase, EC 2.3.1.15
   Glycerol-3-phosphate + fa4coa → CoA + 1-anteisopentadecanoyl-sn-glycerol 3-phosphate  (cytosol_0)
   Genes: fig|53408.12.peg.4759 or (fig|53408.12.peg.1974 and fig|53408.12.peg.676)

62. anteisopentadecanoyl-1-acylglycerol-3-phosphate O-acyltransferase, EC 2.3.1.51
   fa4coa + 1-anteisopentadecanoyl-sn-glycerol 3-phosphate → CoA + H+ + 1,2-dianteisopentadecanoyl-sn-glycerol 3-phosphate  (cytosol_0)
   Genes: fig|53408.12.peg.4568 or fig|53408.12.peg.503 or fig|53408.12.peg.2459 or fig|53408.12.peg.4462 or fig|53408.12.peg.5302 or fig|53408.12.peg.8

63. anteisopentadecanoyl-phosphatidate cytidylyltransferase, EC 2.7.7.41
   CTP + 1,2-dianteisopentadecanoyl-sn-glycerol 3-phosphate ⇌ PPi + H+ + CDP-1,2-dianteisopentadecanoylglycerol  (cytosol_0)
   Genes: fig|53408.12.peg.2460 or fig|53408.12.peg.4734

64. anteisopentadecanoyl-CDPdiacylglycerol-serine O-phosphatidyltransferase, EC 2.7.8.8
   L-Serine + CDP-1,2-dianteisopentadecanoylglycerol → CMP + 2 H+ + Dianteisopentadecanoylphosphatidylserine  (cytosol_0)
   Genes: fig|53408.12.peg.5347

65. anteisopentadecanoyl-phosphatidylserine decarboxylase, EC 4.1.1.65
   2 H+ + Dianteisopentadecanoylphosphatidylserine ⇌ CO2 + Dianteisopentadecanoylphosphatidylethanolamine  (cytosol_0)
   Genes: fig|53408.12.peg.5688

66. anteisopentadecanoyl-CDPdiacylglycerol:sn-glycerol-3-phosphate 3-phosphatidyltransferase, EC 2.7.8.5
   Glycerol-3-phosphate + CDP-1,2-dianteisopentadecanoylglycerol ⇌ CMP + Dianteisopentadecanoylphosphatidylglycerophosphate  (cytosol_0)
   Genes: fig|53408.12.peg.2565 or fig|53408.12.peg.2458

67. anteisopentadecanoyl-Phosphatidylglycerophosphate phosphohydrolase, EC 3.1.3.27
   H2O + Dianteisopentadecanoylphosphatidylglycerophosphate → Phosphate + H+ + Dianteisopentadecanoylphosphatidylglycerol  (cytosol_0)
   Genes: fig|53408.12.peg.869

68. anteisopentadecanoyl-Diacylglycerol kinase, EC 2.7.1.107
   ATP + 1,2-Dianteisopentadecanoyl-sn-glycerol ⇌ ADP + 1,2-dianteisopentadecanoyl-sn-glycerol 3-phosphate  (cytosol_0)
   Genes: fig|53408.12.peg.4690

69. 12-methyl-tridecanoyl-ACP:[acyl-carrier-protein] transferase, EC 2.3.1.0
   CoA + 2 H+ + 12-methyl-tridecanoyl-ACP ⇌ fa1coa + ACP  (cytosol_0)
   Genes: fig|53408.12.peg.1975

70. isotetradecanoyl-1-acylglycerol-3-phosphate O-acyltransferase, EC 2.3.1.51
   fa1coa + 1-isotetradecanoyl-sn-glycerol 3-phosphate → CoA + H+ + 1,2-diisotetradecanoyl-sn-glycerol 3-phosphate  (cytosol_0)
   Genes: fig|53408.12.peg.2459 or fig|53408.12.peg.4462 or fig|53408.12.peg.5302 or fig|53408.12.peg.8 or fig|53408.12.peg.4568 or fig|53408.12.peg.503

71. isotetradecanoyl-phosphatidate cytidylyltransferase, EC 2.7.7.41
   CTP + 1,2-diisotetradecanoyl-sn-glycerol 3-phosphate ⇌ PPi + H+ + CDP-1,2-diisotetradecanoylglycerol  (cytosol_0)
   Genes: fig|53408.12.peg.4734 or fig|53408.12.peg.2460

72. isotetradecanoyl-CDPdiacylglycerol-serine O-phosphatidyltransferase, EC 2.7.8.8
   L-Serine + CDP-1,2-diisotetradecanoylglycerol → CMP + 2 H+ + Diisotetradecanoylphosphatidylserine  (cytosol_0)
   Genes: fig|53408.12.peg.5347

73. isotetradecanoyl-phosphatidylserine decarboxylase, EC 4.1.1.65
   2 H+ + Diisotetradecanoylphosphatidylserine ⇌ CO2 + Diisotetradecanoylphosphatidylethanolamine  (cytosol_0)
   Genes: fig|53408.12.peg.5688

74. isotetradecanoyl-CDPdiacylglycerol:sn-glycerol-3-phosphate 3-phosphatidyltransferase, EC 2.7.8.5
   Glycerol-3-phosphate + CDP-1,2-diisotetradecanoylglycerol ⇌ CMP + Diisotetradecanoylphosphatidylglycerophosphate  (cytosol_0)
   Genes: fig|53408.12.peg.2565 or fig|53408.12.peg.2458

75. isotetradecanoyl-Phosphatidylglycerophosphate phosphohydrolase, EC 3.1.3.27
   H2O + Diisotetradecanoylphosphatidylglycerophosphate → Phosphate + H+ + Diisotetradecanoylphosphatidylglycerol  (cytosol_0)
   Genes: fig|53408.12.peg.869

76. isotetradecanoyl-Diacylglycerol kinase, EC 2.7.1.107
   ATP + 1,2-Diisotetradecanoyl-sn-glycerol ⇌ ADP + 1,2-diisotetradecanoyl-sn-glycerol 3-phosphate  (cytosol_0)
   Genes: fig|53408.12.peg.4690

77. isotetradecanoyl-glycerol-3-phosphate O-acyltransferase, EC 2.3.1.15
   Glycerol-3-phosphate + fa1coa → CoA + 1-isotetradecanoyl-sn-glycerol 3-phosphate  (cytosol_0)
   Genes: fig|53408.12.peg.4759 or (fig|53408.12.peg.1974 and fig|53408.12.peg.676)

78. 15-methyl-hexa-decanoyl-ACP:[acyl-carrier-protein] transferase, EC 2.3.1.0
   CoA + 2 H+ + 15-methyl-hexa-decanoyl-ACP ⇌ fa11coa + ACP  (cytosol_0)
   Genes: fig|53408.12.peg.1975

79. isoheptadecanoyl-glycerol-3-phosphate O-acyltransferase, EC 2.3.1.15
   Glycerol-3-phosphate + fa11coa → CoA + 1-isoheptadecanoyl-sn-glycerol 3-phosphate  (cytosol_0)
   Genes: fig|53408.12.peg.4759 or (fig|53408.12.peg.1974 and fig|53408.12.peg.676)

80. isoheptadecanoyl-1-acylglycerol-3-phosphate O-acyltransferase, EC 2.3.1.51
   fa11coa + 1-isoheptadecanoyl-sn-glycerol 3-phosphate → CoA + H+ + 1,2-diisoheptadecanoyl-sn-glycerol 3-phosphate  (cytosol_0)
   Genes: fig|53408.12.peg.503 or fig|53408.12.peg.4568 or fig|53408.12.peg.4462 or fig|53408.12.peg.2459 or fig|53408.12.peg.8 or fig|53408.12.peg.5302

81. isoheptadecanoyl-Diacylglycerol kinase, EC 2.7.1.107
   ATP + 1,2-Diisoheptadecanoyl-sn-glycerol ⇌ ADP + 1,2-diisoheptadecanoyl-sn-glycerol 3-phosphate  (cytosol_0)
   Genes: fig|53408.12.peg.4690

82. isoheptadecanoyl-phosphatidate cytidylyltransferase, EC 2.7.7.41
   CTP + 1,2-diisoheptadecanoyl-sn-glycerol 3-phosphate ⇌ PPi + H+ + CDP-1,2-diisoheptadecanoylglycerol  (cytosol_0)
   Genes: fig|53408.12.peg.4734 or fig|53408.12.peg.2460

83. isoheptadecanoyl-CDPdiacylglycerol-serine O-phosphatidyltransferase, EC 2.7.8.8
   L-Serine + CDP-1,2-diisoheptadecanoylglycerol → CMP + 2 H+ + Diisoheptadecanoylphosphatidylserine  (cytosol_0)
   Genes: fig|53408.12.peg.5347

84. isoheptadecanoyl-phosphatidylserine decarboxylase, EC 4.1.1.65
   2 H+ + Diisoheptadecanoylphosphatidylserine ⇌ CO2 + Diisoheptadecanoylphosphatidylethanolamine  (cytosol_0)
   Genes: fig|53408.12.peg.5688

85. isoheptadecanoyl-CDPdiacylglycerol:sn-glycerol-3-phosphate 3-phosphatidyltransferase, EC 2.7.8.5
   Glycerol-3-phosphate + CDP-1,2-diisoheptadecanoylglycerol ⇌ CMP + Diisoheptadecanoylphosphatidylglycerophosphate  (cytosol_0)
   Genes: fig|53408.12.peg.2458 or fig|53408.12.peg.2565

86. isoheptadecanoyl-Phosphatidylglycerophosphate phosphohydrolase, EC 3.1.3.27
   H2O + Diisoheptadecanoylphosphatidylglycerophosphate → Phosphate + H+ + Diisoheptadecanoylphosphatidylglycerol  (cytosol_0)
   Genes: fig|53408.12.peg.869

87. 3-methylbutanoyl-CoA:[acyl-carrier-protein] transferase, EC 2.3.1.0
   Isovaleryl-CoA + ACP ⇌ CoA + H+ + isovaleryl-ACP  (cytosol_0)
   Genes: fig|53408.12.peg.1975

88. 3-methylbutanoyl-ACP:malonyl-[acyl-carrier-protein] C-acyltransferase (decarboxylating), EC 2.3.1.0
   Malonyl-acyl-carrierprotein- + isovaleryl-ACP → CO2 + ACP + 5-methyl-3-oxo-hexanoyl-ACP  (cytosol_0)
   Genes: fig|53408.12.peg.1521 and (fig|53408.12.peg.4425 or fig|53408.12.peg.1979)

89. fatty-acyl-ACP synthase (n-C14:0ACP), mitochondrial
   Myristoyl-ACP + 2 NADP + ACP + H2O + CO2 → Malonyl-acyl-carrierprotein- + 2 H+ + Dodecanoyl-ACP + 2 NADPH  (cytosol_0)
   Genes: unknown gene

90. 1-tetradecanoyl-sn-glycerol 3-phosphate O-acyltransferase (n-C12:0), EC 2.3.1.51
   H+ + Dodecanoyl-ACP + 1-dodecanoyl-sn-glycerol 3-phosphate → ACP + 1,2-didodecanoyl-sn-glycerol 3-phosphate  (cytosol_0)
   Genes: fig|53408.12.peg.503 or fig|53408.12.peg.4568 or fig|53408.12.peg.4462 or fig|53408.12.peg.2459 or fig|53408.12.peg.8 or fig|53408.12.peg.5302

91. CDP-diacylglycerol synthetase (n-C12:0), EC 2.7.7.41
   CTP + 1,2-didodecanoyl-sn-glycerol 3-phosphate ⇌ PPi + H+ + CDP-1,2-didodecanoylglycerol  (cytosol_0)
   Genes: fig|53408.12.peg.2460 or fig|53408.12.peg.4734

92. Phosphatidylserine syntase (n-C12:0), EC 2.7.8.8
   L-Serine + CDP-1,2-didodecanoylglycerol → CMP + 2 H+ + phosphatidylserine didodecanoyl  (cytosol_0)
   Genes: fig|53408.12.peg.5347

93. Phosphatidylserine decarboxylase (n-C12:0), EC 4.1.1.65
   2 H+ + phosphatidylserine didodecanoyl ⇌ CO2 + phosphatidylethanolamine didodecanoyl  (cytosol_0)
   Genes: fig|53408.12.peg.5688

94. Phosphatidylglycerol synthase (n-C12:0), EC 2.7.8.5
   Glycerol-3-phosphate + CDP-1,2-didodecanoylglycerol ⇌ CMP + Phosphatidylglycerophosphate didodecanoyl  (cytosol_0)
   Genes: fig|53408.12.peg.2565 or fig|53408.12.peg.2458

95. phosphatidylglycerol phosphate phosphatase (n-C14:0), EC 3.1.3.27
   H2O + Phosphatidylglycerophosphate didodecanoyl → Phosphate + H+ + Phosphatidylglycerol didodecanoyl  (cytosol_0)
   Genes: fig|53408.12.peg.869

96. diacylglycerol kinase (n-C12:0), EC 2.7.1.107
   ATP + 1,2-Diacyl-sn-glycerol didodecanoyl ⇌ ADP + 1,2-didodecanoyl-sn-glycerol 3-phosphate  (cytosol_0)
   Genes: fig|53408.12.peg.4690

97. glycerol-3-phosphate acyltransferase (C12:0), EC 2.3.1.15
   Glycerol-3-phosphate + Dodecanoyl-ACP → ACP + 1-dodecanoyl-sn-glycerol 3-phosphate  (cytosol_0)
   Genes: fig|53408.12.peg.4759 or (fig|53408.12.peg.1974 and fig|53408.12.peg.676)

98. Lysophospholipase L1 (2-acylglycerophosphotidate, n-C12:0) (periplasm), EC 3.1.1.5
   H2O + 1-dodecanoyl-sn-glycerol 3-phosphate ⇌ H+ + Glycerol-3-phosphate + ddca  (cytosol_0)
   Genes: fig|53408.12.peg.2168 or fig|53408.12.peg.1509 or fig|53408.12.peg.5950

99. Lysophospholipase L2 (2-acylglycerophosphotidate, n-C12:0), EC 3.1.1.5
   H2O + 2-dodecanoyl-sn-glycerol 3-phosphate ⇌ 2 H+ + Glycerol-3-phosphate + ddca  (cytosol_0)
   Genes: fig|53408.12.peg.5950 or fig|53408.12.peg.2168 or fig|53408.12.peg.1509

100. Lysophospholipase L2 (2-acylglycerophosphotidate, n-C18:1), EC 3.1.1.5
   H2O + 2-octadec-11-enoyl-sn-glycerol 3-phosphate ⇌ 2 H+ + Glycerol-3-phosphate + octadecenoate  (cytosol_0)
   Genes: fig|53408.12.peg.2168 or fig|53408.12.peg.1509 or fig|53408.12.peg.5950

101. Lysophospholipase L1 (2-acylglycerophosphotidate, n-C18:1) (periplasm), EC 3.1.1.5
   H2O + 1-octadec-11-enoyl-sn-glycerol 3-phosphate ⇌ 2 H+ + Glycerol-3-phosphate + octadecenoate  (cytosol_0)
   Genes: fig|53408.12.peg.5950 or fig|53408.12.peg.2168 or fig|53408.12.peg.1509

102. Lysophospholipase L1 (2-acylglycerophosphotidate, n-C16:0) (periplasm), EC 3.1.1.5
   H2O + 1-hexadecanoyl-sn-glycerol 3-phosphate ⇌ 2 H+ + Glycerol-3-phosphate + Palmitate  (cytosol_0)
   Genes: fig|53408.12.peg.5950 or fig|53408.12.peg.2168 or fig|53408.12.peg.1509

103. glycerol-3-phosphate acyltransferase (C18:0), EC 2.3.1.15
   H+ + Glycerol-3-phosphate + Octadecanoyl-ACP → ACP + 1-octadecanoyl-sn-glycerol 3-phosphate  (cytosol_0)
   Genes: fig|53408.12.peg.4759 or (fig|53408.12.peg.676 and fig|53408.12.peg.1974)

104. Lysophospholipase L1 (2-acylglycerophosphotidate, n-C18:0) (periplasm), EC 3.1.1.5
   H2O + 1-octadecanoyl-sn-glycerol 3-phosphate ⇌ H+ + Glycerol-3-phosphate + ocdca  (cytosol_0)
   Genes: fig|53408.12.peg.2168 or fig|53408.12.peg.1509 or fig|53408.12.peg.5950

105. Phosphatidylglycerol synthase (n-C16:0), EC 2.7.8.5
   Glycerol-3-phosphate + CDP-1,2-dihexadecanoylglycerol ⇌ CMP + Phosphatidylglycerophosphate dihexadecanoyl  (cytosol_0)
   Genes: fig|53408.12.peg.2565 or fig|53408.12.peg.2458

106. phosphatidylglycerol phosphate phosphatase (n-C16:0), EC 3.1.3.27
   H2O + Phosphatidylglycerophosphate dihexadecanoyl → Phosphate + H+ + Phosphatidylglycerol dihexadecanoyl  (cytosol_0)
   Genes: fig|53408.12.peg.869

107. Phosphatidylglycerol synthase (n-C18:1), EC 2.7.8.5
   Glycerol-3-phosphate + CDP-1,2-dioctadec-11-enoylglycerol ⇌ CMP + Phosphatidylglycerophosphate dioctadec-11-enoyl  (cytosol_0)
   Genes: fig|53408.12.peg.2565 or fig|53408.12.peg.2458

108. phosphatidylglycerol phosphate phosphatase (n-C18:1), EC 3.1.3.27
   H2O + Phosphatidylglycerophosphate dioctadec-11-enoyl → Phosphate + H+ + Phosphatidylglycerol dioctadec-11-enoyl  (cytosol_0)
   Genes: fig|53408.12.peg.869

109. Lysophospholipase L2 (2-acylglycerophosphotidate, n-C18:0), EC 3.1.1.5
   H2O + 2-octadecanoyl-sn-glycerol 3-phosphate ⇌ 2 H+ + Glycerol-3-phosphate + ocdca  (cytosol_0)
   Genes: fig|53408.12.peg.2168 or fig|53408.12.peg.1509 or fig|53408.12.peg.5950

110. sn-glycerol 3-phosphate:ubiquinone oxidoreductase, EC 1.1.5.3
   Glycerol-3-phosphate + Q ⇌ Glycerone-phosphate + QH2  (cytosol_0)
   Genes: fig|53408.12.peg.2687

111. sn-glycerol 3-phosphate:quinone oxidoreductase, EC 1.1.5.3
   Glycerol-3-phosphate + Chinone ⇌ Glycerone-phosphate + Quinol  (cytosol_0)
   Genes: fig|53408.12.peg.2687

112. Glycerone phosphate phosphohydrolase (alkaline optimum), EC 3.1.3.1, 3.1.3.2
   H2O + Glycerone-phosphate → Phosphate + Glycerone  (cytosol_0)
   Genes: fig|53408.12.peg.2569

113. Nitrous-oxide:(acceptor) oxidoreductase (NO-forming), EC 1.7.99.7
   Quinol + 2 NO ⇌ H2O + Chinone + Nitrous oxide  (cytosol_0)
   Genes: fig|53408.12.peg.2919

114. Nitrogen:(NAD) oxidoreductase (N2O-forming), EC 1.7.99.6
   NADH + H+ + Nitrous oxide → H2O + NAD + N2  (cytosol_0)
   Genes: fig|53408.12.peg.259

115. Lysophospholipase L2 (2-acylglycerophosphotidate, n-C16:1), EC 3.1.1.5
   H2O + 2-hexadec-9-enoyl-sn-glycerol 3-phosphate ⇌ 2 H+ + Glycerol-3-phosphate + hexadecenoate  (cytosol_0)
   Genes: fig|53408.12.peg.2168 or fig|53408.12.peg.1509 or fig|53408.12.peg.5950

116. glycerol-3-phosphate dehydrogenase (menaquinone-8), EC 1.1.99.5
   Glycerol-3-phosphate + Menaquinone 8 → Glycerone-phosphate + Menaquinol 8  (cytosol_0)
   Genes: fig|53408.12.peg.2284 or fig|53408.12.peg.1911

117. fumarate reductase, EC 1.3.99.1
   Fumarate + Menaquinol 8 ⇌ Succinate + Menaquinone 8  (cytosol_0)
   Genes: fig|53408.12.peg.2387 or (unknown gene and fig|53408.12.peg.2385 and fig|53408.12.peg.2386 and unknown genes and (fig|53408.12.peg.2575 or fig|53408.12.peg.2571)) or (fig|53408.12.peg.2387 and (fig|53408.12.peg.2388 or fig|53408.12.peg.2755))

118. fumarate reductase, EC 1.3.99.1
   Fumarate + 2-Demethylmenaquinol 8 ⇌ Succinate + 2-Demethylmenaquinone 8  (cytosol_0)
   Genes: fig|53408.12.peg.2387 or unknown genes and (fig|53408.12.peg.2571 or fig|53408.12.peg.2575) and unknown gene and fig|53408.12.peg.2385 and fig|53408.12.peg.2386) or ((fig|53408.12.peg.2755 or fig|53408.12.peg.2388) and fig|53408.12.peg.2387)

119. Peptide L aspartate 2 oxoglutarate oxygen oxidoreductase 3 hydroxylating, EC 1.14.11.16
   O2 + 2-Oxoglutarate + Peptide L-aspartate ⇌ CO2 + Succinate + Peptide 3-hydroxy-L-aspartate  (cytosol_0)
   Genes: fig|53408.12.peg.121